# Ribosome biogenesis in eukaryotes - Methanobacterium sp. MB1
KEGG pathway meth03008
Organism: Methanobacterium sp. MB1 (Prokaryotes > Archaea > Methanobacteriota > Methanobacterium)
Genes are placed on KEGG's reference pathway by orthology. The organism may not use every step.
Class: Genetic Information Processing > Translation

[Genes]
  MBMB1_0555: hypothetical protein [K14561]
  MBMB1_1749: Pre-mRNA processing ribonucleoprotein, binding domain-containing protein [K14564]
  MBMB1_1918: hypothetical protein [K11130]
  MBMB1_1025: ribonuclease 3 [K03685; EC 3.1.26.3]
  MBMB1_0776: hypothetical protein [K03538; EC 3.1.26.5]
  MBMB1_0547: hypothetical protein [K03537; EC 3.1.26.5]
  rnp3 (MBMB1_0546): Ribonuclease P protein component 3 [K03539; EC 3.1.26.5]
  MBMB1_0676: small GTP-binding protein [K06943]
  MBMB1_1497: NMD3 family protein [K07562]
  eif6 (MBMB1_1478): Translation initiation factor 6 [K03264]
  MBMB1_0549: Ribosome maturation protein SDO1 homolog [K14574]
  MBMB1_1485: adenylate kinase [K18532; EC 2.7.4.3]
  MBMB1_0330: Non-specific serine/threonine protein kinase [K07178; EC 2.7.11.1]
